# Biosynthesis of secondary metabolites - Frischella perrara (part 1 of 2)
KEGG pathway fpp01110
Organism: Frischella perrara (Prokaryotes > Bacteria > other Gammaproteobacteria > Frischella)
Genes are placed on KEGG's reference pathway by orthology. The organism may not use every step.
Class: Pathway map

## Valine/isoleucine biosynthesis, pyruvate => valine / 2-oxobutanoate => isoleucine (module M00019, complete in this genome)
(1) Pyruvate <=> (S)-2-Acetolactate. (S)-2-Acetolactate + CO2 <=> 2 Pyruvate (R00226, EC 2.2.1.6). Catalysed by acetolactate synthase I/II/III large subunit: FPB0191_00757, FPB0191_01700; acetolactate synthase I/III small subunit: FPB0191_00758; acetolactate synthase II small subunit: FPB0191_01699.
(2) (S)-2-Acetolactate <=> 3-Hydroxy-3-methyl-2-oxobutanoic acid (R05071, EC 1.1.1.86). Catalysed by ketol-acid reductoisomerase: FPB0191_01376.
(3) 3-Hydroxy-3-methyl-2-oxobutanoic acid <=> (R)-2,3-Dihydroxy-3-methylbutanoate. (R)-2,3-Dihydroxy-3-methylbutanoate + NADP+ <=> 3-Hydroxy-3-methyl-2-oxobutanoic acid + NADPH + H+ (R04440, EC 1.1.1.86). Catalysed by ketol-acid reductoisomerase: FPB0191_01376.
- Alternative to steps 2-3: (S)-2-Acetolactate => (R)-2,3-Dihydroxy-3-methylbutanoate. (R)-2,3-Dihydroxy-3-methylbutanoate + NADP+ <=> (S)-2-Acetolactate + NADPH + H+ (R04439, EC 1.1.1.86). Catalysed by ketol-acid reductoisomerase: FPB0191_01376.
(4) (R)-2,3-Dihydroxy-3-methylbutanoate <=> 3-Methyl-2-oxobutanoic acid. (R)-2,3-Dihydroxy-3-methylbutanoate <=> 3-Methyl-2-oxobutanoic acid + H2O (R04441, EC 4.2.1.9). Catalysed by dihydroxy-acid dehydratase: FPB0191_01697.
(5) 3-Methyl-2-oxobutanoic acid <=> L-Valine. L-Valine + 2-Oxoglutarate <=> 3-Methyl-2-oxobutanoic acid + L-Glutamate (R01214, EC 2.6.1.42). Catalysed by branched-chain amino acid aminotransferase: FPB0191_01698.
(6) New starting compound: 2-Oxobutanoate <=> (S)-2-Aceto-2-hydroxybutanoate. Pyruvate + 2-Oxobutanoate <=> (S)-2-Aceto-2-hydroxybutanoate + CO2 (R08648, EC 2.2.1.6). Catalysed by acetolactate synthase I/II/III large subunit: FPB0191_00757, FPB0191_01700; acetolactate synthase I/III small subunit: FPB0191_00758; acetolactate synthase II small subunit: FPB0191_01699.
(7) (S)-2-Aceto-2-hydroxybutanoate <=> (R)-3-Hydroxy-3-methyl-2-oxopentanoate (R05069, EC 1.1.1.86). Catalysed by ketol-acid reductoisomerase: FPB0191_01376.
(8) (R)-3-Hydroxy-3-methyl-2-oxopentanoate <=> (R)-2,3-Dihydroxy-3-methylpentanoate. (R)-2,3-Dihydroxy-3-methylpentanoate + NADP+ <=> (R)-3-Hydroxy-3-methyl-2-oxopentanoate + NADPH + H+ (R05068, EC 1.1.1.86). Catalysed by ketol-acid reductoisomerase: FPB0191_01376.
(9) (R)-2,3-Dihydroxy-3-methylpentanoate <=> (S)-3-Methyl-2-oxopentanoic acid. (R)-2,3-Dihydroxy-3-methylpentanoate <=> (S)-3-Methyl-2-oxopentanoic acid + H2O (R05070, EC 4.2.1.9). Catalysed by dihydroxy-acid dehydratase: FPB0191_01697.
(10) (S)-3-Methyl-2-oxopentanoic acid <=> L-Isoleucine. L-Isoleucine + 2-Oxoglutarate <=> (S)-3-Methyl-2-oxopentanoic acid + L-Glutamate (R02199, EC 2.6.1.42). Catalysed by branched-chain amino acid aminotransferase: FPB0191_01698.

## Histidine biosynthesis, PRPP => histidine (module M00026, complete in this genome)
(1) 5-Phospho-alpha-D-ribose 1-diphosphate <=> 1-(5-Phospho-D-ribosyl)-ATP. 1-(5-Phospho-D-ribosyl)-ATP + Diphosphate <=> ATP + 5-Phospho-alpha-D-ribose 1-diphosphate (R01071, EC 2.4.2.17). Catalysed by ATP phosphoribosyltransferase: FPB0191_01288.
(2) 1-(5-Phospho-D-ribosyl)-ATP <=> Phosphoribosyl-AMP. 1-(5-Phospho-D-ribosyl)-ATP + H2O <=> Phosphoribosyl-AMP + Diphosphate (R04035, EC 3.6.1.31). Catalysed by phosphoribosyl-AMP cyclohydrolase / phosphoribosyl-ATP pyrophosphohydrolase: FPB0191_01295.
(3) Phosphoribosyl-AMP <=> 5-(5-Phospho-D-ribosylaminoformimino)-1-(5-phosphoribosyl)-imidazole-4-carboxamide. Phosphoribosyl-AMP + H2O <=> 5-(5-Phospho-D-ribosylaminoformimino)-1-(5-phosphoribosyl)-imidazole-4-carboxamide (R04037, EC 3.5.4.19). Catalysed by phosphoribosyl-AMP cyclohydrolase / phosphoribosyl-ATP pyrophosphohydrolase: FPB0191_01295.
(4) 5-(5-Phospho-D-ribosylaminoformimino)-1-(5-phosphoribosyl)-imidazole-4-carboxamide <=> N-(5'-Phospho-D-1'-ribulosylformimino)-5-amino-1-(5''-phospho-D-ribosyl)-4-imidazolecarboxamide (R04640, EC 5.3.1.16). Catalysed by phosphoribosylformimino-5-aminoimidazole carboxamide ribotide isomerase: FPB0191_01293.
(5) N-(5'-Phospho-D-1'-ribulosylformimino)-5-amino-1-(5''-phospho-D-ribosyl)-4-imidazolecarboxamide <=> D-erythro-1-(Imidazol-4-yl)glycerol 3-phosphate. N-(5'-Phospho-D-1'-ribulosylformimino)-5-amino-1-(5''-phospho-D-ribosyl)-4-imidazolecarboxamide + L-Glutamine <=> D-erythro-1-(Imidazol-4-yl)glycerol 3-phosphate + 1-(5'-Phosphoribosyl)-5-amino-4-imidazolecarboxamide + L-Glutamate (R04558, EC 4.3.2.10). Catalysed by imidazole glycerol-phosphate synthase subunit HisF: FPB0191_01294; imidazole glycerol-phosphate synthase subunit HisH: FPB0191_01292.
(6) D-erythro-1-(Imidazol-4-yl)glycerol 3-phosphate <=> 3-(Imidazol-4-yl)-2-oxopropyl phosphate. D-erythro-1-(Imidazol-4-yl)glycerol 3-phosphate <=> 3-(Imidazol-4-yl)-2-oxopropyl phosphate + H2O (R03457, EC 4.2.1.19). Catalysed by imidazoleglycerol-phosphate dehydratase / histidinol-phosphatase: FPB0191_01291.
(7) 3-(Imidazol-4-yl)-2-oxopropyl phosphate <=> L-Histidinol phosphate. L-Histidinol phosphate + 2-Oxoglutarate <=> 3-(Imidazol-4-yl)-2-oxopropyl phosphate + L-Glutamate (R03243, EC 2.6.1.9). Catalysed by histidinol-phosphate aminotransferase: FPB0191_00121, FPB0191_01290.
(8) L-Histidinol phosphate <=> L-Histidinol. L-Histidinol phosphate + H2O <=> L-Histidinol + Orthophosphate (R03013, EC 3.1.3.15). Catalysed by imidazoleglycerol-phosphate dehydratase / histidinol-phosphatase: FPB0191_01291.
(9) L-Histidinol <=> L-Histidinal. L-Histidinol + NAD+ <=> L-Histidinal + NADH + H+ (R03012, EC 1.1.1.23). Catalysed by histidinol dehydrogenase: FPB0191_01289.
(10) L-Histidinal <=> L-Histidine. L-Histidinal + H2O + NAD+ <=> L-Histidine + NADH + H+ (R01163, EC 1.1.1.23). Catalysed by histidinol dehydrogenase: FPB0191_01289.

## Heme biosynthesis, plants and bacteria, glutamate => heme (module M00121, complete in this genome)
(1) L-Glutamate <=> L-Glutamyl-tRNA(Glu). tRNA(Glu) + L-Glutamate + ATP <=> L-Glutamyl-tRNA(Glu) + Diphosphate + AMP (R05578, EC 6.1.1.17). Catalysed by glutamyl-tRNA synthetase: FPB0191_00056.
(2) L-Glutamyl-tRNA(Glu) <=> (S)-4-Amino-5-oxopentanoate. L-Glutamyl-tRNA(Glu) + NADPH + H+ <=> (S)-4-Amino-5-oxopentanoate + tRNA(Glu) + NADP+ (R04109, EC 1.2.1.70). Catalysed by glutamyl-tRNA reductase: FPB0191_01088.
(3) (S)-4-Amino-5-oxopentanoate <=> 5-Aminolevulinate. 5-Aminolevulinate <=> (S)-4-Amino-5-oxopentanoate (R02272, EC 5.4.3.8). Catalysed by glutamate-1-semialdehyde 2,1-aminomutase: FPB0191_01074.
(4) 5-Aminolevulinate <=> Porphobilinogen. 2 5-Aminolevulinate <=> Porphobilinogen + 2 H2O (R00036, EC 4.2.1.24). Catalysed by porphobilinogen synthase: FPB0191_00387.
(5) Porphobilinogen <=> Hydroxymethylbilane. 4 Porphobilinogen + H2O <=> Hydroxymethylbilane + 4 Ammonia (R00084, EC 2.5.1.61). Catalysed by hydroxymethylbilane synthase: FPB0191_00745.
(6) Hydroxymethylbilane <=> Uroporphyrinogen III. Hydroxymethylbilane <=> Uroporphyrinogen III + H2O (R03165, EC 4.2.1.75). Catalysed by uroporphyrinogen-III synthase: FPB0191_00744.
(7) Uroporphyrinogen III <=> Coproporphyrinogen III. Uroporphyrinogen III <=> Coproporphyrinogen III + 4 CO2 (R03197, EC 4.1.1.37). Catalysed by uroporphyrinogen decarboxylase: FPB0191_00049.
(8) Coproporphyrinogen III <=> Protoporphyrinogen IX. Coproporphyrinogen III + 2 S-Adenosyl-L-methionine <=> Protoporphyrinogen IX + 2 CO2 + 2 L-Methionine + 2 5'-Deoxyadenosine (R06895, EC 1.3.98.3). Catalysed by oxygen-independent coproporphyrinogen III oxidase: FPB0191_01693.
(9) Protoporphyrinogen IX <=> Protoporphyrin. Protoporphyrinogen IX + 3 Quinone <=> Protoporphyrin + 3 Hydroquinone (R09489, EC 1.3.5.3). Catalysed by menaquinone-dependent protoporphyrinogen oxidase: FPB0191_00216.
(10) Protoporphyrin <=> Heme. Protoporphyrin + Fe2+ <=> Heme + 2 H+ (R00310, EC 4.98.1.1). Catalysed by protoporphyrin/coproporphyrin ferrochelatase: FPB0191_01882.

## Riboflavin biosynthesis, plants and bacteria, GTP => riboflavin/FMN/FAD (module M00125, complete in this genome)
(1) GTP <=> 2,5-Diamino-6-(5-phospho-D-ribosylamino)pyrimidin-4(3H)-one. GTP + 4 H2O <=> Formate + 2,5-Diamino-6-(5-phospho-D-ribosylamino)pyrimidin-4(3H)-one + 2 Orthophosphate (R00425, EC 3.5.4.25). Catalysed by GTP cyclohydrolase II: FPB0191_00871.
(2) 2,5-Diamino-6-(5-phospho-D-ribosylamino)pyrimidin-4(3H)-one <=> 5-Amino-6-(5'-phosphoribosylamino)uracil. 2,5-Diamino-6-(5-phospho-D-ribosylamino)pyrimidin-4(3H)-one + H2O <=> 5-Amino-6-(5'-phosphoribosylamino)uracil + Ammonia (R03459, EC 3.5.4.26). Catalysed by diaminohydroxyphosphoribosylaminopyrimidine deaminase / 5-amino-6-(5-phosphoribosylamino)uracil reductase: FPB0191_01957.
(3) 5-Amino-6-(5'-phosphoribosylamino)uracil <=> 5-Amino-6-(5'-phospho-D-ribitylamino)uracil. 5-Amino-6-(5'-phospho-D-ribitylamino)uracil + NADP+ <=> 5-Amino-6-(5'-phosphoribosylamino)uracil + NADPH + H+ (R03458, EC 1.1.1.193). Catalysed by diaminohydroxyphosphoribosylaminopyrimidine deaminase / 5-amino-6-(5-phosphoribosylamino)uracil reductase: FPB0191_01957.
(4) 5-Amino-6-(5'-phospho-D-ribitylamino)uracil <=> 5-Amino-6-(1-D-ribitylamino)uracil. 5-Amino-6-(5'-phospho-D-ribitylamino)uracil + H2O <=> 5-Amino-6-(1-D-ribitylamino)uracil + Orthophosphate (R07280, EC 3.1.3.104). Catalysed by FMN hydrolase / 5-amino-6-(5-phospho-D-ribitylamino)uracil phosphatase: FPB0191_01309.
(5) New starting compound: D-Ribulose 5-phosphate <=> L-3,4-Dihydroxybutan-2-one 4-phosphate. D-Ribulose 5-phosphate <=> L-3,4-Dihydroxybutan-2-one 4-phosphate + Formate (R07281, EC 4.1.99.12). Catalysed by 3,4-dihydroxy 2-butanone 4-phosphate synthase: FPB0191_01364.
(6) 5-Amino-6-(1-D-ribitylamino)uracil + L-3,4-Dihydroxybutan-2-one 4-phosphate <=> 6,7-Dimethyl-8-(D-ribityl)lumazine. 5-Amino-6-(1-D-ribitylamino)uracil + L-3,4-Dihydroxybutan-2-one 4-phosphate <=> 6,7-Dimethyl-8-(D-ribityl)lumazine + 2 H2O + Orthophosphate (R04457, EC 2.5.1.78). Catalysed by 6,7-dimethyl-8-ribityllumazine synthase: FPB0191_01555.
(7) 6,7-Dimethyl-8-(D-ribityl)lumazine <=> Riboflavin. 2 6,7-Dimethyl-8-(D-ribityl)lumazine <=> Riboflavin + 5-Amino-6-(1-D-ribitylamino)uracil (R00066, EC 2.5.1.9). Catalysed by riboflavin synthase: FPB0191_01197.
(8) Riboflavin <=> FMN. ATP + Riboflavin <=> ADP + FMN (R00549, EC 2.7.1.26). Catalysed by riboflavin kinase / FMN adenylyltransferase: FPB0191_00631.
(9) FMN <=> FAD. ATP + FMN <=> Diphosphate + FAD (R00161, EC 2.7.7.2). Catalysed by riboflavin kinase / FMN adenylyltransferase: FPB0191_00631.

## Siroheme biosynthesis, glutamyl-tRNA => siroheme (module M00846, complete in this genome)
(1) L-Glutamyl-tRNA(Glu) <=> (S)-4-Amino-5-oxopentanoate. Reaction R04109 (FPB0191_01088), as in step 2 of module M00121.
(2) (S)-4-Amino-5-oxopentanoate <=> 5-Aminolevulinate. Reaction R02272 (FPB0191_01074), as in step 3 of module M00121.
(3) 5-Aminolevulinate <=> Porphobilinogen. Reaction R00036 (FPB0191_00387), as in step 4 of module M00121.
(4) Porphobilinogen <=> Hydroxymethylbilane. Reaction R00084 (FPB0191_00745), as in step 5 of module M00121.
(5) Hydroxymethylbilane <=> Uroporphyrinogen III. Reaction R03165 (FPB0191_00744), as in step 6 of module M00121.
(6) Uroporphyrinogen III <=> Precorrin 2. 2 S-Adenosyl-L-methionine + Uroporphyrinogen III <=> 2 S-Adenosyl-L-homocysteine + Precorrin 2 (R03194, EC 2.1.1.107). Catalysed by uroporphyrin-III C-methyltransferase / precorrin-2 dehydrogenase / sirohydrochlorin ferrochelatase: FPB0191_00094; uroporphyrin-III C-methyltransferase: FPB0191_00743.
(7) Precorrin 2 <=> Sirohydrochlorin. Precorrin 2 + NAD+ <=> Sirohydrochlorin + NADH + H+ (R03947, EC 1.3.1.76). Catalysed by uroporphyrin-III C-methyltransferase / precorrin-2 dehydrogenase / sirohydrochlorin ferrochelatase: FPB0191_00094.
(8) Sirohydrochlorin <=> Siroheme. Siroheme + 2 H+ <=> Fe2+ + Sirohydrochlorin (R02864, EC 4.99.1.4). Catalysed by uroporphyrin-III C-methyltransferase / precorrin-2 dehydrogenase / sirohydrochlorin ferrochelatase: FPB0191_00094.

## Shikimate pathway, phosphoenolpyruvate + erythrose-4P => chorismate (module M00022, complete in this genome)
(1) Phosphoenolpyruvate + D-Erythrose 4-phosphate <=> 2-Dehydro-3-deoxy-D-arabino-heptonate 7-phosphate. Phosphoenolpyruvate + D-Erythrose 4-phosphate + H2O <=> 2-Dehydro-3-deoxy-D-arabino-heptonate 7-phosphate + Orthophosphate (R01826, EC 2.5.1.54). Catalysed by 3-deoxy-7-phosphoheptulonate synthase: FPB0191_00356.
(2) 2-Dehydro-3-deoxy-D-arabino-heptonate 7-phosphate <=> 3-Dehydroquinate. 2-Dehydro-3-deoxy-D-arabino-heptonate 7-phosphate <=> 3-Dehydroquinate + Orthophosphate (R03083, EC 4.2.3.4). Catalysed by 3-dehydroquinate synthase: FPB0191_00357.
(3) 3-Dehydroquinate <=> 3-Dehydroshikimate. 3-Dehydroquinate <=> 3-Dehydroshikimate + H2O (R03084, EC 4.2.1.10). Catalysed by 3-dehydroquinate dehydratase I: FPB0191_00331.
(4) 3-Dehydroshikimate <=> Shikimate. Reaction R02413. No gene is listed for this step.
(5) Shikimate <=> Shikimate 3-phosphate. ATP + Shikimate <=> ADP + Shikimate 3-phosphate (R02412, EC 2.7.1.71). Catalysed by shikimate kinase: FPB0191_00330, FPB0191_02033.
(6) Shikimate 3-phosphate <=> 5-O-(1-Carboxyvinyl)-3-phosphoshikimate. Phosphoenolpyruvate + Shikimate 3-phosphate <=> Orthophosphate + 5-O-(1-Carboxyvinyl)-3-phosphoshikimate (R03460, EC 2.5.1.19). Catalysed by 3-phosphoshikimate 1-carboxyvinyltransferase: FPB0191_00973.
(7) 5-O-(1-Carboxyvinyl)-3-phosphoshikimate <=> Chorismate. 5-O-(1-Carboxyvinyl)-3-phosphoshikimate <=> Chorismate + Orthophosphate (R01714, EC 4.2.3.5). Catalysed by chorismate synthase: FPB0191_01652.

## Tryptophan biosynthesis, chorismate => tryptophan (module M00023, complete in this genome)
(1) Chorismate <=> Anthranilate. Chorismate + Ammonia <=> Anthranilate + Pyruvate + H2O (R00985, EC 4.1.3.27). Catalysed by anthranilate synthase component I: FPB0191_02294; anthranilate synthase/phosphoribosyltransferase: FPB0191_02295. Alternatively: Chorismate + L-Glutamine <=> Anthranilate + Pyruvate + L-Glutamate (R00986, EC 4.1.3.27). Catalysed by anthranilate synthase component I: FPB0191_02294; anthranilate synthase/phosphoribosyltransferase: FPB0191_02295.
(2) Anthranilate <=> N-(5-Phospho-D-ribosyl)anthranilate. N-(5-Phospho-D-ribosyl)anthranilate + Diphosphate <=> Anthranilate + 5-Phospho-alpha-D-ribose 1-diphosphate (R01073, EC 2.4.2.18). Catalysed by anthranilate synthase/phosphoribosyltransferase: FPB0191_02295.
(3) N-(5-Phospho-D-ribosyl)anthranilate <=> 1-(2-Carboxyphenylamino)-1-deoxy-D-ribulose 5-phosphate (R03509, EC 5.3.1.24). Catalysed by indole-3-glycerol phosphate synthase / phosphoribosylanthranilate isomerase: FPB0191_02296.
(4) 1-(2-Carboxyphenylamino)-1-deoxy-D-ribulose 5-phosphate <=> Indoleglycerol phosphate. 1-(2-Carboxyphenylamino)-1-deoxy-D-ribulose 5-phosphate <=> Indoleglycerol phosphate + CO2 + H2O (R03508, EC 4.1.1.48). Catalysed by indole-3-glycerol phosphate synthase / phosphoribosylanthranilate isomerase: FPB0191_02296.
(5) Indoleglycerol phosphate <=> L-Tryptophan. L-Serine + Indoleglycerol phosphate <=> L-Tryptophan + D-Glyceraldehyde 3-phosphate + H2O (R02722, EC 4.2.1.20). Catalysed by tryptophan synthase alpha chain: FPB0191_02298; tryptophan synthase beta chain: FPB0191_02297.

## Threonine biosynthesis, aspartate => homoserine => threonine (module M00018, complete in this genome)
(1) L-Aspartate <=> 4-Phospho-L-aspartate. ATP + L-Aspartate <=> ADP + 4-Phospho-L-aspartate (R00480, EC 2.7.2.4). Catalysed by aspartate kinase: FPB0191_00478; bifunctional aspartokinase / homoserine dehydrogenase 1: FPB0191_01961.
(2) 4-Phospho-L-aspartate <=> L-Aspartate 4-semialdehyde. L-Aspartate 4-semialdehyde + Orthophosphate + NADP+ <=> 4-Phospho-L-aspartate + NADPH + H+ (R02291, EC 1.2.1.11). Catalysed by aspartate-semialdehyde dehydrogenase: FPB0191_00035.
(3) L-Aspartate 4-semialdehyde <=> L-Homoserine. L-Homoserine + NAD+ <=> L-Aspartate 4-semialdehyde + NADH + H+ (R01773, EC 1.1.1.3). Catalysed by bifunctional aspartokinase / homoserine dehydrogenase 1: FPB0191_01961. Alternatively: L-Homoserine + NADP+ <=> L-Aspartate 4-semialdehyde + NADPH + H+ (R01775, EC 1.1.1.3). Catalysed by bifunctional aspartokinase / homoserine dehydrogenase 1: FPB0191_01961.
(4) L-Homoserine <=> O-Phospho-L-homoserine. ATP + L-Homoserine <=> ADP + O-Phospho-L-homoserine (R01771, EC 2.7.1.39). Catalysed by homoserine kinase: FPB0191_01960.
(5) O-Phospho-L-homoserine <=> L-Threonine. O-Phospho-L-homoserine + H2O <=> L-Threonine + Orthophosphate (R01466, EC 4.2.3.1). Catalysed by threonine synthase: FPB0191_01959.

## Leucine biosynthesis, 2-oxoisovalerate => 2-oxoisocaproate (module M00432, complete in this genome)
(1) 3-Methyl-2-oxobutanoic acid + Acetyl-CoA <=> alpha-Isopropylmalate. alpha-Isopropylmalate + CoA <=> Acetyl-CoA + 3-Methyl-2-oxobutanoic acid + H2O (R01213, EC 2.3.3.13). Catalysed by 2-isopropylmalate synthase: FPB0191_01535.
(2) alpha-Isopropylmalate <=> (2R,3S)-3-Isopropylmalate. alpha-Isopropylmalate <=> 2-Isopropylmaleate + H2O (R03968, EC 4.2.1.33). Catalysed by 3-isopropylmalate/(R)-2-methylmalate dehydratase large subunit: FPB0191_01533; 3-isopropylmalate/(R)-2-methylmalate dehydratase small subunit: FPB0191_01532. Then: (2R,3S)-3-Isopropylmalate <=> 2-Isopropylmaleate + H2O (R04001, EC 4.2.1.33). Catalysed by 3-isopropylmalate/(R)-2-methylmalate dehydratase large subunit: FPB0191_01533; 3-isopropylmalate/(R)-2-methylmalate dehydratase small subunit: FPB0191_01532.
(3) (2R,3S)-3-Isopropylmalate => 4-Methyl-2-oxopentanoate. (2R,3S)-3-Isopropylmalate + NAD+ <=> (2S)-2-Isopropyl-3-oxosuccinate + NADH + H+ (R04426, EC 1.1.1.85). Catalysed by 3-isopropylmalate dehydrogenase: FPB0191_01534. Then: 4-Methyl-2-oxopentanoate + CO2 <=> (2S)-2-Isopropyl-3-oxosuccinate (R01652). Non-enzymatic.

## Phenylalanine biosynthesis, chorismate => phenylpyruvate => phenylalanine (module M00024, complete in this genome)
(1) Chorismate <=> Prephenate (R01715, EC 5.4.99.5). Catalysed by chorismate mutase / prephenate dehydratase: FPB0191_01772; chorismate mutase / prephenate dehydrogenase: FPB0191_00141.
(2) Prephenate <=> Phenylpyruvate. Prephenate <=> Phenylpyruvate + H2O + CO2 (R01373, EC 4.2.1.51). Catalysed by chorismate mutase / prephenate dehydratase: FPB0191_01772.
(3) Phenylpyruvate <=> L-Phenylalanine. L-Phenylalanine + 2-Oxoglutarate <=> Phenylpyruvate + L-Glutamate (R00694, EC 2.6.1.1, 2.6.1.57, 2.6.1.9). Catalysed by aspartate aminotransferase: FPB0191_02243; histidinol-phosphate aminotransferase: FPB0191_00121, FPB0191_01290; aromatic-amino-acid transaminase: FPB0191_00469.

## Cysteine biosynthesis, serine => cysteine (module M00021, complete in this genome)
(1) L-Serine <=> O-Acetyl-L-serine. L-Serine + Acetyl-CoA <=> O-Acetyl-L-serine + CoA (R00586, EC 2.3.1.30). Catalysed by serine O-acetyltransferase: FPB0191_02270.
(2) O-Acetyl-L-serine + Hydrogen sulfide <=> L-Cysteine. O-Acetyl-L-serine + Hydrogen sulfide <=> L-Cysteine + Acetate (R00897, EC 2.5.1.47). Catalysed by cysteine synthase: FPB0191_01254.

## C5 isoprenoid biosynthesis, non-mevalonate pathway (module M00096, partly present)
(1) D-Glyceraldehyde 3-phosphate + Pyruvate <=> 1-Deoxy-D-xylulose 5-phosphate. Pyruvate + D-Glyceraldehyde 3-phosphate <=> 1-Deoxy-D-xylulose 5-phosphate + CO2 (R05636, EC 2.2.1.7). Catalysed by 1-deoxy-D-xylulose-5-phosphate synthase: FPB0191_00696.
(2) 1-Deoxy-D-xylulose 5-phosphate <=> 2-C-Methyl-D-erythritol 4-phosphate. 2-C-Methyl-D-erythritol 4-phosphate + NADP+ <=> 1-Deoxy-D-xylulose 5-phosphate + NADPH + H+ (R05688, EC 1.1.1.267). Catalysed by 1-deoxy-D-xylulose-5-phosphate reductoisomerase: FPB0191_00281.
(3) 2-C-Methyl-D-erythritol 4-phosphate <=> 4-(Cytidine 5'-diphospho)-2-C-methyl-D-erythritol. 2-C-Methyl-D-erythritol 4-phosphate + CTP <=> 4-(Cytidine 5'-diphospho)-2-C-methyl-D-erythritol + Diphosphate (R05633, EC 2.7.7.60). Catalysed by 2-C-methyl-D-erythritol 4-phosphate cytidylyltransferase: FPB0191_01404.
(4) 4-(Cytidine 5'-diphospho)-2-C-methyl-D-erythritol <=> 2-Phospho-4-(cytidine 5'-diphospho)-2-C-methyl-D-erythritol. 4-(Cytidine 5'-diphospho)-2-C-methyl-D-erythritol + ATP <=> 2-Phospho-4-(cytidine 5'-diphospho)-2-C-methyl-D-erythritol + ADP (R05634, EC 2.7.1.148). Catalysed by 4-diphosphocytidyl-2-C-methyl-D-erythritol kinase: FPB0191_01086.
(5) 2-Phospho-4-(cytidine 5'-diphospho)-2-C-methyl-D-erythritol <=> 2-C-Methyl-D-erythritol 2,4-cyclodiphosphate. 2-Phospho-4-(cytidine 5'-diphospho)-2-C-methyl-D-erythritol <=> 2-C-Methyl-D-erythritol 2,4-cyclodiphosphate + CMP (R05637, EC 4.6.1.12). Catalysed by 2-C-methyl-D-erythritol 2,4-cyclodiphosphate synthase: FPB0191_01403.
(6) 2-C-Methyl-D-erythritol 2,4-cyclodiphosphate <=> 1-Hydroxy-2-methyl-2-butenyl 4-diphosphate. 2-C-Methyl-D-erythritol 2,4-cyclodiphosphate + 2 Reduced ferredoxin <=> 1-Hydroxy-2-methyl-2-butenyl 4-diphosphate + H2O + 2 Oxidized ferredoxin (R08689, EC 1.17.7.1). Catalysed by (E)-4-hydroxy-3-methylbut-2-enyl-diphosphate synthase: FPB0191_02090. Alternatively: 1-Hydroxy-2-methyl-2-butenyl 4-diphosphate + H2O + Oxidized flavodoxin <=> 2-C-Methyl-D-erythritol 2,4-cyclodiphosphate + Reduced flavodoxin (R10859, EC 1.17.7.3). Catalysed by (E)-4-hydroxy-3-methylbut-2-enyl-diphosphate synthase: FPB0191_02090.
(7) 1-Hydroxy-2-methyl-2-butenyl 4-diphosphate <=> Isopentenyl diphosphate. 1-Hydroxy-2-methyl-2-butenyl 4-diphosphate + 2 Reduced ferredoxin + 2 H+ <=> Isopentenyl diphosphate + 2 Oxidized ferredoxin + H2O (R05884, EC 1.17.7.4). Catalysed by 4-hydroxy-3-methylbut-2-en-1-yl diphosphate reductase: FPB0191_00634.
(8) Isopentenyl diphosphate <=> Dimethylallyl diphosphate. Reaction R01123. No gene is listed for this step.

## Lysine biosynthesis, DAP aminotransferase pathway, aspartate => lysine (module M00527, partly present)
(1) L-Aspartate <=> 4-Phospho-L-aspartate. Reaction R00480 (FPB0191_00478, FPB0191_01961), as in step 1 of module M00018.
(2) 4-Phospho-L-aspartate <=> L-Aspartate 4-semialdehyde. Reaction R02291 (FPB0191_00035), as in step 2 of module M00018.
(3) L-Aspartate 4-semialdehyde <=> (2S,4S)-4-Hydroxy-2,3,4,5-tetrahydrodipicolinate. L-Aspartate 4-semialdehyde + Pyruvate <=> (2S,4S)-4-Hydroxy-2,3,4,5-tetrahydrodipicolinate + H2O (R10147, EC 4.3.3.7). Catalysed by 4-hydroxy-tetrahydrodipicolinate synthase: FPB0191_00851.
(4) (2S,4S)-4-Hydroxy-2,3,4,5-tetrahydrodipicolinate <=> 2,3,4,5-Tetrahydrodipicolinate. 2,3,4,5-Tetrahydrodipicolinate + NAD+ + H2O <=> (2S,4S)-4-Hydroxy-2,3,4,5-tetrahydrodipicolinate + NADH + H+ (R04198, EC 1.17.1.8). Catalysed by 4-hydroxy-tetrahydrodipicolinate reductase: FPB0191_00368. Alternatively: 2,3,4,5-Tetrahydrodipicolinate + NADP+ + H2O <=> (2S,4S)-4-Hydroxy-2,3,4,5-tetrahydrodipicolinate + NADPH + H+ (R04199, EC 1.17.1.8). Catalysed by 4-hydroxy-tetrahydrodipicolinate reductase: FPB0191_00368.
(5) 2,3,4,5-Tetrahydrodipicolinate <=> LL-2,6-Diaminoheptanedioate. Reaction R07613. No gene is listed for this step.
(6) LL-2,6-Diaminoheptanedioate <=> meso-2,6-Diaminoheptanedioate (R02735, EC 5.1.1.7). Catalysed by diaminopimelate epimerase: FPB0191_01312.
(7) meso-2,6-Diaminoheptanedioate <=> L-Lysine. meso-2,6-Diaminoheptanedioate <=> L-Lysine + CO2 (R00451, EC 4.1.1.20). Catalysed by diaminopimelate decarboxylase: FPB0191_01313.

## Ubiquinone biosynthesis, O2-independent, prokaryotes, chorismate (+ polyprenyl-PP) => ubiquinol (module M00989, partly present)
(1) Chorismate <=> 4-Hydroxybenzoate. Reaction R01302. No gene is listed for this step.
(2) 4-Hydroxybenzoate + all-trans-Polyprenyl diphosphate <=> 4-Hydroxy-3-polyprenylbenzoate. all-trans-Polyprenyl diphosphate + 4-Hydroxybenzoate <=> 4-Hydroxy-3-polyprenylbenzoate + Diphosphate (R05000, EC 2.5.1.39). Catalysed by 4-hydroxybenzoate polyprenyltransferase: FPB0191_00187.
(3) 4-Hydroxy-3-polyprenylbenzoate <=> 2-Polyprenylphenol. 2-Polyprenylphenol + CO2 <=> 4-Hydroxy-3-polyprenylbenzoate (R04985, EC 4.1.1.98). Catalysed by 4-hydroxy-3-polyprenylbenzoate decarboxylase: FPB0191_02027; flavin prenyltransferase: FPB0191_00972.
(4) 2-Polyprenylphenol <=> 2-Polyprenyl-6-hydroxyphenol. 2-Polyprenylphenol + Prephenate + Acceptor <=> 2-Polyprenyl-6-hydroxyphenol + Phenylpyruvate + CO2 + Reduced acceptor (R13439, EC 1.97.1.15). Catalysed by 2-(all-trans-polyprenyl)phenol 6-hydroxylase (prephenate) UbiU: FPB0191_00137; 2-(all-trans-polyprenyl)phenol 6-hydroxylase (prephenate) UbiV: FPB0191_00136.
(5) 2-Polyprenyl-6-hydroxyphenol <=> 2-Polyprenyl-6-methoxyphenol. 2-Polyprenyl-6-hydroxyphenol + S-Adenosyl-L-methionine <=> 2-Polyprenyl-6-methoxyphenol + S-Adenosyl-L-homocysteine (R08769, EC 2.1.1.222). Catalysed by 2-polyprenyl-6-hydroxyphenyl methylase / 3-demethylubiquinone-9 3-methyltransferase: FPB0191_01593.
(6) 2-Polyprenyl-6-methoxyphenol <=> 2-Methoxy-6-all-trans-polyprenyl-1,4-benzoquinol. 2-Polyprenyl-6-methoxyphenol + Prephenate + Acceptor <=> 2-Methoxy-6-all-trans-polyprenyl-1,4-benzoquinol + Phenylpyruvate + CO2 + Reduced acceptor (R13440, EC 1.97.1.15). Catalysed by 2-(all-trans-polyprenyl)phenol 6-hydroxylase (prephenate) UbiU: FPB0191_00137; 2-(all-trans-polyprenyl)phenol 6-hydroxylase (prephenate) UbiV: FPB0191_00136.
(7) 2-Methoxy-6-all-trans-polyprenyl-1,4-benzoquinol <=> 5-Methoxy-2-methyl-3-(all-trans-polyprenyl)benzene-1,4-diol. S-Adenosyl-L-methionine + 2-Methoxy-6-all-trans-polyprenyl-1,4-benzoquinol <=> S-Adenosyl-L-homocysteine + 5-Methoxy-2-methyl-3-(all-trans-polyprenyl)benzene-1,4-diol (R09737, EC 2.1.1.201). Catalysed by demethylmenaquinone methyltransferase / 2-methoxy-6-polyprenyl-1,4-benzoquinol methylase: FPB0191_01551.
(8) 5-Methoxy-2-methyl-3-(all-trans-polyprenyl)benzene-1,4-diol <=> 3-Demethylubiquinol. 5-Methoxy-2-methyl-3-(all-trans-polyprenyl)benzene-1,4-diol + Prephenate + Acceptor <=> 3-Demethylubiquinol + Phenylpyruvate + CO2 + Reduced acceptor (R13441, EC 1.97.1.15). Catalysed by 2-(all-trans-polyprenyl)phenol 6-hydroxylase (prephenate) UbiU: FPB0191_00137; 2-(all-trans-polyprenyl)phenol 6-hydroxylase (prephenate) UbiV: FPB0191_00136.
(9) 3-Demethylubiquinol <=> Ubiquinol. S-Adenosyl-L-methionine + 3-Demethylubiquinol <=> S-Adenosyl-L-homocysteine + Ubiquinol (R12657, EC 2.1.1.64). Catalysed by 2-polyprenyl-6-hydroxyphenyl methylase / 3-demethylubiquinone-9 3-methyltransferase: FPB0191_01593.

## Ornithine-ammonia cycle (module M00978, partly present)
(1) Ammonia <=> L-Glutamine. ATP + L-Glutamate + Ammonia <=> ADP + Orthophosphate + L-Glutamine (R00253, EC 6.3.1.2). Catalysed by glutamine synthetase: FPB0191_02274.
(2) L-Glutamine <=> Carbamoyl phosphate. 2 ATP + L-Glutamine + HCO3- + H2O <=> 2 ADP + Orthophosphate + L-Glutamate + Carbamoyl phosphate (R00575, EC 6.3.5.5). Catalysed by carbamoyl-phosphate synthase large subunit: FPB0191_00269; carbamoyl-phosphate synthase small subunit: FPB0191_00270.
(3) Carbamoyl phosphate <=> L-Citrulline. Carbamoyl phosphate + L-Ornithine <=> Orthophosphate + L-Citrulline (R01398, EC 2.1.3.3). Catalysed by ornithine carbamoyltransferase: FPB0191_00271.
(4) L-Citrulline <=> N-(L-Arginino)succinate. ATP + L-Citrulline + L-Aspartate <=> AMP + Diphosphate + N-(L-Arginino)succinate (R01954, EC 6.3.4.5). Catalysed by argininosuccinate synthase: FPB0191_01729.
(5) N-(L-Arginino)succinate <=> L-Arginine. N-(L-Arginino)succinate <=> Fumarate + L-Arginine (R01086, EC 4.3.2.1). Catalysed by argininosuccinate lyase / amino-acid N-acetyltransferase: FPB0191_01728.
(6) L-Arginine <=> CO2 + Ammonia. Reaction R13308. No gene is listed for this step.

## Pantothenate biosynthesis, valine/L-aspartate => pantothenate (module M00119, partly present)
(1) L-Valine <=> 3-Methyl-2-oxobutanoic acid. Reaction R01214 (FPB0191_01698), as in step 5 of module M00019.
(2) 3-Methyl-2-oxobutanoic acid <=> 2-Dehydropantoate. 5,10-Methylenetetrahydrofolate + 3-Methyl-2-oxobutanoic acid + H2O <=> Tetrahydrofolate + 2-Dehydropantoate (R01226, EC 2.1.2.11). Catalysed by 3-methyl-2-oxobutanoate hydroxymethyltransferase: FPB0191_01817.
(3) 2-Dehydropantoate <=> (R)-Pantoate. Reaction R02472. No gene is listed for this step.
(4) New starting compound: L-Aspartate <=> beta-Alanine. Reaction R00489. No gene is listed for this step.
(5) (R)-Pantoate + beta-Alanine <=> Pantothenate. ATP + (R)-Pantoate + beta-Alanine <=> AMP + Diphosphate + Pantothenate (R02473, EC 6.3.2.1). Catalysed by pantoate--beta-alanine ligase: FPB0191_01816.

## C10-C20 isoprenoid biosynthesis, bacteria (module M00364, partly present)
(1) Dimethylallyl diphosphate + Isopentenyl diphosphate <=> Geranyl diphosphate. Dimethylallyl diphosphate + Isopentenyl diphosphate <=> Diphosphate + Geranyl diphosphate (R01658, EC 2.5.1.1). Catalysed by farnesyl diphosphate synthase: FPB0191_00697.
(2) Geranyl diphosphate + Isopentenyl diphosphate <=> trans,trans-Farnesyl diphosphate. Geranyl diphosphate + Isopentenyl diphosphate <=> Diphosphate + trans,trans-Farnesyl diphosphate (R02003, EC 2.5.1.10). Catalysed by farnesyl diphosphate synthase: FPB0191_00697.
(3) trans,trans-Farnesyl diphosphate + Isopentenyl diphosphate <=> Geranylgeranyl diphosphate. Reaction R02061. No gene is listed for this step.

## Further reactions
- Acetyl-CoA <=> Acetoacetyl-CoA. 2 Acetyl-CoA <=> CoA + Acetoacetyl-CoA (R00238, EC 2.3.1.9). Catalysed by acetyl-CoA C-acetyltransferase: FPB0191_00607, FPB0191_00683.
- trans-Anhydromevalonate 5-phosphate <=> Isopentenyl phosphate. trans-Anhydromevalonate 5-phosphate <=> Isopentenyl phosphate + CO2 (R12895, EC 4.1.1.126). Catalysed by flavin prenyltransferase: FPB0191_00972.
- 2-Phosphoglycolate <=> Glycolate. 2-Phosphoglycolate + H2O <=> Glycolate + Orthophosphate (R01334, EC 3.1.3.18). Catalysed by phosphoglycolate phosphatase: FPB0191_02041.
- Hydrogen peroxide <=> Oxygen. 2 Hydrogen peroxide <=> Oxygen + 2 H2O (R00009, EC 1.11.1.6). Catalysed by catalase: FPB0191_00007.
- Glycine <=> L-Serine. 5,10-Methylenetetrahydrofolate + Glycine + H2O <=> Tetrahydrofolate + L-Serine (R00945, EC 2.1.2.1). Catalysed by glycine hydroxymethyltransferase: FPB0191_01479.
- Hydroxypyruvate <=> D-Glycerate. D-Glycerate + NAD+ <=> Hydroxypyruvate + NADH + H+ (R01388, EC 1.1.1.29). Catalysed by glycerate dehydrogenase: FPB0191_01059.
- Glycine <=> Ammonia. Glycine + Tetrahydrofolate + NAD+ <=> 5,10-Methylenetetrahydrofolate + Ammonia + CO2 + NADH + H+ (R01221, EC 1.4.1.27). Catalysed by dihydrolipoyl dehydrogenase: FPB0191_01575.
